Alanine and Aspartate Metabolism in an organism or community that the file does not name
Subsystem of iZ_1308 (pascalaldo/bigg_models_data), a genome-scale metabolic model of an organism or community that the file does not name. It holds 10 reactions and 13 genes.

1. alanine racemase, EC 5.1.1.1
   L-Alanine ⇌ D-Alanine  (cytosol)
   Genes: Z1953 or Z5651

2. D-Amino acid dehydrogenase, EC 1.4.99.1
   D-Alanine + H2O + FAD → Ammonium + Pyruvate + FADH2  (cytosol)
   Genes: Z1952

3. L-alanine transaminase, EC 2.6.1.2
   L-Alanine + 2-Oxoglutarate ⇌ Pyruvate + L-Glutamate  (cytosol)
   Genes: Z3551 or Z3644

4. aspartate transaminase, EC 2.6.1.1
   L-Aspartate + 2-Oxoglutarate ⇌ L-Glutamate + Oxaloacetate  (cytosol)
   Genes: Z1275

5. L-asparaginase, EC 3.5.1.1, 3.5.1.38, 3.5.5.4
   L-Asparagine + H2O → L-Aspartate + Ammonium  (periplasm)
   Genes: Z4302

6. Valine pyruvate aminotransferase
   L-Alanine + 3-Methyl-2-oxobutanoate → Pyruvate + L-Valine  (cytosol)
   Genes: Z4997

7. L-asparaginase, EC 3.5.1.1, 3.5.1.38, 3.5.5.4
   H2O + L-Asparagine → Ammonium + L-Aspartate  (cytosol)
   Genes: Z2801 or Z1051m

8. asparagine synthase (glutamine-hydrolysing), EC 6.3.5.4
   H2O + L-Aspartate + L-Glutamine + ATP → Diphosphate + AMP + H+ + L-Glutamate + L-Asparagine  (cytosol)
   Genes: Z0821

9. asparagine synthetase, EC 6.3.1.1, 6.3.5.4
   Ammonium + L-Aspartate + ATP → Diphosphate + AMP + H+ + L-Asparagine  (cytosol)
   Genes: Z5245

10. L-aspartase, EC 4.3.1.1
   L-Aspartate → Ammonium + Fumarate  (cytosol)
   Genes: Z5744

Genes: Z1953, Z5651, Z3551, Z3644, Z2801, Z1051m, Z4302, Z0821, Z5245, Z5744, Z1275, Z1952, Z4997